NP_bin_17_pep (JianfengLiu1/Biohydrogen_GEMs_iMeta): Murein Recycling
Organism: an organism or community that the file does not name
11 reactions and 6 genes.
The model file names no subsystems; reactions are grouped by the subsystem or pathway that their identifiers have in BiGG, VMH, KEGG or MetaCyc, so a group may be only a fragment of its pathway.

1. D-alanine-D-alanine dipeptidase, EC 3.4.13.22
   D-Alanyl-D-alanine + H2O -> 2 D-Alanine  (cytosol)
   Genes: NP_bin_17_GM000088
   Rhea 20661, 20662; KEGG R07651; MetaNetX MNXR95675

2. Murein D,D-endopeptidase (murein4px4px4p) (periplasm)
   H2O + Three disacharide linked murein units (tetrapeptide crosslinked tetrapeptide (A2pm->D-ala) & tetrapeptide corsslinked tetrapeptide (A2pm->D-ala)) (middle of chain) -> Three disacharide linked murein units (tetrapeptide crosslinked tetrapeptide (A2pm->D-ala), one uncrosslinked tetrapaptide) (middle of chain)  (periplasm)
   MetaNetX MNXR143211

3. Murein lytic transglycosylase (murein4px4p4p) (periplasm)
   Three disacharide linked murein units (tetrapeptide crosslinked tetrapeptide (A2pm->D-ala), one uncrosslinked tetrapaptide) (middle of chain) -> N-Acetyl-D-glucosamine(anhydrous)N-Acetylmuramyl-tetrapeptide + Two disacharide linked murein units, tetrapeptide corsslinked tetrapeptide (A2pm->D-ala) (middle of chain)  (periplasm)
   Genes: NP_bin_17_GM000696
   MetaNetX MNXR143248

4. N-Acetyl-D-glucosamine(anhydrous)N-Acetylmuramyl-tetrapeptide L,D-carboxypeptidase (periplasmic)
   N-Acetyl-D-glucosamine(anhydrous)N-Acetylmuramyl-tetrapeptide + H2O -> D-Alanine + N-Acetyl-D-glucosamine(anhydrous)N-Acetylmuramyl-tripeptide  (periplasm)
   MetaNetX MNXR95547

5. N-Acetyl-D-glucosamine(anhydrous)N-Acetylmuramyl-tripeptide amidase (periplasm)
   N-Acetyl-D-glucosamine(anhydrous)N-Acetylmuramyl-tripeptide + H2O -> L-alanine-D-glutamate-meso-2,6-diaminoheptanedioate + N-Acetyl-D-glucosamine(anhydrous)N-Acetylmuramic acid  (periplasm)
   MetaNetX MNXR95543

6. Tripeptide (LalaDgluMdap) transport via ABC system (periplasm)
   L-alanine-D-glutamate-meso-2,6-diaminoheptanedioate [periplasm] + ATP [cytosol] + H2O [cytosol] -> L-alanine-D-glutamate-meso-2,6-diaminoheptanedioate [cytosol] + ADP [cytosol] + H+ [cytosol] + Phosphate [cytosol]
   Genes: (NP_bin_17_GM001756 and NP_bin_17_GM001757) or (NP_bin_17_GM001715 and NP_bin_17_GM001756 and NP_bin_17_GM001759) or (NP_bin_17_GM001756 and NP_bin_17_GM001757 and NP_bin_17_GM001759)
   MetaNetX MNXR94970

7. UDP-N-acetylmuramate:L-alanyl-gamma-D-glutamyl-meso-diaminopimelate ligase
   L-alanine-D-glutamate-meso-2,6-diaminoheptanedioate + ATP + UDP-N-acetylmuramate -> ADP + H+ + Phosphate + UDP-N-acetylmuramoyl-L-alanyl-D-gamma-glutamyl-meso-2,6-diaminopimelate  (cytosol)
   MetaNetX MNXR143440

8. Murein D,D-endopeptidase (murein4px4p) (periplasm)
   H2O + Two disacharide linked murein units, tetrapeptide corsslinked tetrapeptide (A2pm->D-ala) (middle of chain) -> Two linked disacharide tetrapeptide murein units (uncrosslinked, middle of chain)  (periplasm)
   MetaNetX MNXR143210

9. Murein lytic transglycosylase (murein4p4p) (periplasm)
   Two linked disacharide tetrapeptide murein units (uncrosslinked, middle of chain) -> 2 N-Acetyl-D-glucosamine(anhydrous)N-Acetylmuramyl-tetrapeptide  (periplasm)
   Genes: NP_bin_17_GM000696
   MetaNetX MNXR143245

10. Murein L,D-endopeptidase (murein5px3p) (periplasm)
   H2O + Two disacharide linked murein units, pentapeptide corsslinked tripeptide (A2pm->A2pm) (middle of chain) -> Two linked disacharide pentapeptide and tripeptide murein units (uncrosslinked, middle of chain)  (periplasm)
   MetaNetX MNXR143243

11. Murein lytic transglycosylase (murein4p3p) (periplasm)
   Two linked disacharide tetrapeptide and tripeptide murein units (uncrosslinked, middle of chain) -> N-Acetyl-D-glucosamine(anhydrous)N-Acetylmuramyl-tripeptide + N-Acetyl-D-glucosamine(anhydrous)N-Acetylmuramyl-tetrapeptide  (periplasm)
   Genes: NP_bin_17_GM000696
   MetaNetX MNXR143246

Genes: NP_bin_17_GM001756, NP_bin_17_GM001757, NP_bin_17_GM001715, NP_bin_17_GM001759, NP_bin_17_GM000088, NP_bin_17_GM000696